Benzoxazinoid biosynthesis in Marivirga tractuosa (strain ATCC 23168 / DSM 4126 / NBRC 15989 / NCIMB 1408 / VKM B-1430 / H-43)
Subsystem of Path2Models BMID000000140494, a genome-scale metabolic model of Marivirga tractuosa (strain ATCC 23168 / DSM 4126 / NBRC 15989 / NCIMB 1408 / VKM B-1430 / H-43). It holds 1 reaction and 3 genes.
The model assigns no subsystems; reactions are grouped by the KEGG pathway of their KEGG reaction, so a group may be only a fragment of its pathway. Arrows are two-way because the pipeline did not curate directions.

- indole + D-glyceraldehyde 3-phosphate <=> (1S,2R)-1-C-(indol-3-yl)glycerol 3-phosphate(2-) in the intracellular. (1S,2R)-1-C-(indol-3-yl)glycerol 3-phosphate D-glyceraldehyde-3-phosphate-lyase (EC 4.1.2.8, 4.2.1.20), encoded by Ftrac_1038 or MetaCyc_GI2X_1055_MONOMER or MetaCyc_GI2X_1056_MONOMER.